Flagellar assembly - Helicobacter pylori 35A
KEGG pathway hpo02040
Organism: Helicobacter pylori 35A (Prokaryotes > Bacteria > Campylobacterota > Helicobacter)
The steps and any description are KEGG's general ones. This genome's genes are matched to them by orthology.
Class: Cellular Processes > Cell motility

## Genes
* fliE (HMPREF4655_20179): flagellar hook-basal body complex protein FliE [K02408]
* fliF (HMPREF4655_20592): flagellar M-ring protein FliF [K02409]
* fliG (HMPREF4655_20593): flagellar motor switch protein FliG [K02410]
* fliH (HMPREF4655_20594): flagellar assembly protein FliH [K02411]
* fliI (HMPREF4655_20013): flagellum-specific ATP synthase [K02412; EC 7.4.2.8]
* fliK (HMPREF4655_21139): flagellar hook-length control protein [K02414]
* fliL (HMPREF4655_20788): flagellar basal body-associated protein FliL [K02415]
* fliM (HMPREF4655_20661): flagellar motor switch protein FliM [K02416]
* fliN (HMPREF4655_20662): flagellar motor switch protein FliN [K02417]
* fliN (HMPREF4655_21017): flagellar motor switch protein FliN [K02417]
* fliP (HMPREF4655_20916): flagellar biosynthetic protein FliP [K02419]
* fliQ (HMPREF4655_20012): flagellar biosynthetic protein FliQ [K02420]
* fliR (HMPREF4655_20415): flagellar biosynthetic protein FliR [K02421]
* flhA (HMPREF4655_20651): flagellar biosynthesis protein FlhA [K02400]
* flgA (HMPREF4655_20075): flagella basal body P-ring formation protein FlgA [K02386]
* flgB (HMPREF4655_20181): flagellar basal-body rod protein FlgB [K02387]
* flgC (HMPREF4655_20180): flagellar basal-body rod protein FlgC [K02388]
* flgD (HMPREF4655_21140): flagellar hook capping protein [K02389]
* flgE (HMPREF4655_21141): flagellar hook protein FlgE [K02390]
* flgE (HMPREF4655_20726): flagellar hook protein FlgE [K02390]
* HMPREF4655_20600: flagellar hook-basal body protein [K02391]
* flgG (HMPREF4655_20205): flagellar basal-body rod protein FlgG [K02392]
* flgH (HMPREF4655_20567): flagellar L-ring protein FlgH [K02393]
* flgI (HMPREF4655_20490): flagellar P-ring protein FlgI [K02394]
* HMPREF4655_20489: hypothetical protein [K02395]
* flgK (HMPREF4655_21308): flagellar hook-associated protein FlgK [K02396]
* flgL (HMPREF4655_20538): flagellar hook-associated protein FlgL [K02397]
* HMPREF4655_20759: hypothetical protein [K09860]
* flaB (HMPREF4655_20340): flagellin B [K02406]
* HMPREF4655_21000: flagellin A [K02406]
* fliD (HMPREF4655_20848): flagellar hook-associated protein 2 [K02407]
* fliS (HMPREF4655_20847): flagellar protein FliS [K02422]
* HMPREF4655_20781: flagellar motor protein MotA [K02556]
* motB (HMPREF4655_20780): flagellar motor protein MotB [K02557]
* HMPREF4655_21172: ABC transporter, substrate-binding protein, family 3 [K02424]
* rpoD (HMPREF4655_20317): RNA polymerase sigma factor RpoD [K03086]
* rpoN (HMPREF4655_20891): RNA polymerase sigma-54 factor [K03092]
* fliA (HMPREF4655_20660): flagellar biosynthesis sigma factor [K02405]
